One subsystem of MegaModel for ASV00125 from 3 GCFs (ModelSEED/ProjectNotebooks), a genome-scale metabolic model of an organism or community that the file does not name: 46 reactions and 34 genes.
The model file names no subsystems; reactions are grouped by the subsystem or pathway that their identifiers have in BiGG, VMH, KEGG or MetaCyc, so a group may be only a fragment of its pathway.

reaction | equation | compartment | EC | gene rule | PMID
Adenylate Kinase | AMP + ATP <=> 2 ADP | cytosol | 2.7.4.3 | HMPREF1032_RS02900 | -
ADPribose Diphosphatase | ADPribose + Water => alpha-D-Ribose 5-phosphate + AMP + 2 proton | cytosol | 3.6.1.13 | HMPREF1032_RS06215 | -
Cytidine Deaminase | Cytidine + Water + proton => Uridine + Ammonium | cytosol | 3.5.4.5 | HMPREF1032_RS11450 or HMPREF1032_RS02180 or HMPREF1032_RS08570 | -
Pyrimidine-Nucleoside Phosphorylase (Uracil) | hydrogenphosphate + Uridine <=> alpha-D-Ribose 1-phosphate + uracil | cytosol | 2.4.2.2, 2.4.2.3 | HMPREF1032_RS12670 or HMPREF1032_RS17840 or HMPREF1032_RS17845 | -
Purine-Nucleoside Phosphorylase (Adenosine) | Adenosine + hydrogenphosphate <=> Adenine + alpha-D-Ribose 1-phosphate | cytosol | 2.4.2.1 | HMPREF1032_RS14620 or HMPREF1032_RS08565 | -
adenine deaminase | Adenine + Water + proton => Hypoxanthine + Ammonium | cytosol | 3.5.4.2 | HMPREF1032_RS07715 | -
Hypoxanthine Phosphoribosyltransferase (Hypoxanthine) | Hypoxanthine + 5-Phospho-alpha-D-ribose 1-diphosphate => IMP + Diphosphate | cytosol | 2.4.2.8 | HMPREF1032_RS19160 | -
Purine-Nucleoside Phosphorylase (Inosine) | Inosine + hydrogenphosphate <=> Hypoxanthine + alpha-D-Ribose 1-phosphate | cytosol | 2.4.2.1, 2.4.2.15 | HMPREF1032_RS08565 or HMPREF1032_RS14620 | -
Purine-Nucleoside Phosphorylase (Deoxyinosine) | Deoxyinosine + hydrogenphosphate <=> 2-Deoxy-D-ribose 1-phosphate + Hypoxanthine | cytosol | 2.4.2.1, 2.4.2.4 | HMPREF1032_RS08565 or HMPREF1032_RS14620 | -
Deoxyuridine Phosphorylase | Deoxyuridine + hydrogenphosphate <=> 2-Deoxy-D-ribose 1-phosphate + uracil | cytosol | 2.4.2.1, 2.4.2.2, 2.4.2.3, 2.4.2.4 | HMPREF1032_RS08565 or HMPREF1032_RS14620 or HMPREF1032_RS12670 | -
Purine-Nucleoside Phosphorylase (Deoxyadenosine) | 2-deoxyadenosine + hydrogenphosphate <=> 2-Deoxy-D-ribose 1-phosphate + Adenine | cytosol | 2.4.2.1 | HMPREF1032_RS08565 or HMPREF1032_RS14620 | -
Purine-Nucleoside Phosphorylase (Deoxyguanosine) | Deoxyguanosine + hydrogenphosphate <=> 2-Deoxy-D-ribose 1-phosphate + Guanine | cytosol | 2.4.2.1, 2.4.2.4 | HMPREF1032_RS14620 or HMPREF1032_RS08565 | -
Guanine Phosphoribosyltransferase | Guanine + 5-Phospho-alpha-D-ribose 1-diphosphate => GMP + Diphosphate | cytosol | 2.4.2.22, 2.4.2.7, 2.4.2.8 | HMPREF1032_RS19160 | -
Guanylate Kinase (GMP:ATP) | ATP + GMP <=> ADP + GDP | cytosol | 2.7.4.8 | HMPREF1032_RS16985 | -
Purine-Nucleoside Phosphorylase (Guanosine) | Guanosine + hydrogenphosphate <=> Guanine + alpha-D-Ribose 1-phosphate | cytosol | 2.4.2.1, 2.4.2.15 | HMPREF1032_RS08565 or HMPREF1032_RS14620 | -
Purine-Nucleoside Phosphorylase (Xanthosine) | xanthosine + hydrogenphosphate <=> Xanthine + alpha-D-Ribose 1-phosphate | cytosol | 2.4.2.-, 2.4.2.1 | HMPREF1032_RS08565 or HMPREF1032_RS14620 | -
Adenine Phosphoribosyltransferase | 5-Phospho-alpha-D-ribose 1-diphosphate + Adenine => AMP + Diphosphate | cytosol | 2.4.2.7, 2.4.2.8 | HMPREF1032_RS17610 or HMPREF1032_RS15385 | -
uracil phosphoribosyltransferase | 5-Phospho-alpha-D-ribose 1-diphosphate + uracil => Diphosphate + UMP | cytosol | 2.4.2.9 | HMPREF1032_RS15685 and unknown gene | -
UMP Kinase | ATP + UMP <=> ADP + UDP | cytosol | 2.7.4.14, 2.7.4.22, 2.7.4.4 | - | -
Uridine Kinase (ATP:Uridine) | ATP + Uridine => ADP + proton + UMP | cytosol | 2.7.1.213, 2.7.1.48 | HMPREF1032_RS10450 or HMPREF1032_RS14475 or HMPREF1032_RS08465 | -
uridine kinase (GTP:Uridine) | GTP + Uridine => GDP + proton + UMP | cytosol | 2.7.1.48 | HMPREF1032_RS10450 or HMPREF1032_RS14475 or HMPREF1032_RS08465 | -
ATPcytidine 5-Phosphotransferase | ATP + Cytidine => ADP + CMP + proton | cytosol | 2.7.1.213, 2.7.1.48 | HMPREF1032_RS10450 or HMPREF1032_RS08465 or HMPREF1032_RS14475 | -
cytidine kinase (GTP) | Cytidine + GTP => CMP + GDP + proton | cytosol | 2.7.1.213, 2.7.1.48 | HMPREF1032_RS10450 or HMPREF1032_RS14475 or HMPREF1032_RS08465 | -
Cytidylate Kinase (CMP) | ATP + CMP <=> CDP + ADP | cytosol | 2.7.4.14, 2.7.4.25 | HMPREF1032_RS02235 or HMPREF1032_RS02040 or HMPREF1032_RS13170 or HMPREF1032_RS01545 | -
Nucleoside-Diphosphate Kinase (ATP:CDP) | ATP + CDP <=> ADP + CTP | cytosol | 2.7.4.6 | - | -
ribonucleoside-triphosphate reductase (CTP) | CTP + Reduced thioredoxin => dCTP + Water + Oxidized thioredoxin | cytosol | 1.17.4.2 | HMPREF1032_RS00550 or HMPREF1032_RS15160 or HMPREF1032_RS06940 | -
Ribonucleoside-Diphosphate Reductase (CDP) | CDP + Reduced thioredoxin => dCDP + Water + Oxidized thioredoxin | cytosol | 1.17.4.1 | HMPREF1032_RS03715 or HMPREF1032_RS03710 | -
Cytidylate Kinase (dCMP) | dCMP + ATP <=> dCDP + ADP | cytosol | 2.7.4.13, 2.7.4.14, 2.7.4.25 | HMPREF1032_RS13170 or HMPREF1032_RS01545 or HMPREF1032_RS02040 or HMPREF1032_RS02235 | -
Deoxycytidine Deaminase | Deoxycytidine + Water + proton => Deoxyuridine + Ammonium | cytosol | 3.5.4.5 | HMPREF1032_RS02180 or HMPREF1032_RS08570 or HMPREF1032_RS11450 | -
Deoxyuridine Kinase (ATP:Deoxyuridine) | ATP + Deoxyuridine => ADP + dUMP + proton | cytosol | 2.7.1.145, 2.7.1.21 | HMPREF1032_RS16815 | -
Thymidylate Synthase | dUMP + 5,10-Methylenetetrahydrofolate => 7,8-Dihydrofolate + dTMP | cytosol | 2.1.1.45 | - | -
DTMP Kinase | dTMP + ATP => dTDP + ADP | cytosol | 2.7.4.12, 2.7.4.13, 2.7.4.9 | HMPREF1032_RS18515 | -
Nucleoside-Diphosphate Kinase (ATP:dTDP) | ATP + dTDP <=> ADP + dTTP | cytosol | 2.7.4.6 | - | -
Deoxyguanylate Kinase (dGMP:ATP) | dGMP + ATP <=> dGDP + ADP | cytosol | 2.7.4.12, 2.7.4.13, 2.7.4.8 | HMPREF1032_RS16985 | -
Nucleoside-Diphosphate Kinase (ATP:GDP) | ATP + GDP <=> ADP + GTP | cytosol | 2.7.4.6 | - | -
Nucleoside-Diphosphate Kinase (ATP:UDP) | ATP + UDP <=> ADP + UTP | cytosol | 2.7.4.6 | - | -
ribonucleoside-triphosphate reductase (UTP) | Reduced thioredoxin + UTP => dUTP + Water + Oxidized thioredoxin | cytosol | 1.17.4.2 | HMPREF1032_RS00550 or HMPREF1032_RS06940 or HMPREF1032_RS15160 | -
DUTP Diphosphatase | dUTP + Water => dUMP + proton + Diphosphate | cytosol | 3.6.1.-, 3.6.1.23, 3.6.1.9 | HMPREF1032_RS01215 or HMPREF1032_RS06925 | -
Nicotinate-Nucleotide Adenylyltransferase | ATP + proton + Nicotinate D-ribonucleotide => Deamino-NAD+ + Diphosphate | cytosol | 2.7.7.1, 2.7.7.18 | HMPREF1032_RS03975 | -
Ribonucleoside-Diphosphate Reductase (ADP) | ADP + Reduced thioredoxin => dADP + Water + Oxidized thioredoxin | cytosol | 1.17.4.1 | HMPREF1032_RS03715 or HMPREF1032_RS03710 | -
Ribonucleoside-Diphosphate Reductase (GDP) | GDP + Reduced thioredoxin => dGDP + Water + Oxidized thioredoxin | cytosol | 1.17.4.1 | HMPREF1032_RS03715 or HMPREF1032_RS03710 | -
Ribonucleoside-Diphosphate Reductase (UDP) | Reduced thioredoxin + UDP => dUDP + Water + Oxidized thioredoxin | cytosol | 1.17.4.1 | HMPREF1032_RS03715 or HMPREF1032_RS03710 | -
ribonucleoside-triphosphate reductase (ATP) | ATP + Reduced thioredoxin => dATP + Water + Oxidized thioredoxin | cytosol | 1.17.4.2 | HMPREF1032_RS00550 or HMPREF1032_RS15160 or HMPREF1032_RS06940 | -
ribonucleoside-triphosphate reductase (GTP) | GTP + Reduced thioredoxin => dGTP + Water + Oxidized thioredoxin | cytosol | 1.17.4.2 | HMPREF1032_RS00550 or HMPREF1032_RS15160 or HMPREF1032_RS06940 | -
Nucleoside triphosphate tripolyhydrolase | dGTP + Water => Deoxyguanosine + triphosphate(5-) | cytosol | 3.1.5.1 | HMPREF1032_RS06875 | -
Thymidine Kinase (ATP:Thymidine) | Thymidine + ATP => ADP + dTMP + proton | cytosol | 2.7.1.145, 2.7.1.21 | HMPREF1032_RS16815 | -

Subsystem: Nucleotide Salvage Pathway